Ascorbate and aldarate metabolism in Capnocytophaga canimorsus (strain 5)
Subsystem of Path2Models BMID000000140855, a genome-scale metabolic model of Capnocytophaga canimorsus (strain 5). It holds 2 reactions and 2 genes.
The model assigns no subsystems; reactions are grouped by the KEGG pathway of their KEGG reaction, so a group may be only a fragment of its pathway. Arrows are two-way because the pipeline did not curate directions.

1. UDP-glucose:NAD+ 6-oxidoreductase (MNXR24865_i), EC 1.1.1.22
   H2O + UDP-D-glucose(2-) + 2 NAD(+) <=> 3 H(+) + 2 NADH(2-) + UDP-alpha-D-glucuronate(3-)  (intracellular)
   Genes: Ccan_23180 or MetaCyc_GH4O_2375_MONOMER

2. R07674 (MNXR26627_i), EC 3.1.3.-
   H2O + L-galactose 1-phosphate(2-) <=> L-galactopyranose + phosphate  (intracellular)